One subsystem of GCA_001314995.1 (dienerlab/2026_strain_course), a genome-scale metabolic model of an organism or community that the file does not name: 4 reactions and 1 gene.

1. 1,2-Ethanediol:NAD+ oxidoreductase, EC 1.1.1.77
   NAD + 1,2-Ethanediol <=> H+ + NADH + Glycolaldehyde  (cytosol)
   Genes: CP012938_1_3824

2. Propane-1,2-diol:NAD+ oxidoreductase, EC 1.1.1.77
   NAD + 1,2-Propanediol <=> H+ + NADH + L-Lactaldehyde  (cytosol)
   Genes: CP012938_1_3824

3. (S)-Propane-1,2-diol:NAD+ oxidoreductase, EC 1.1.1.77
   NAD + (2S)-propane-1,2-diol <=> H+ + NADH + L-Lactaldehyde  (cytosol)
   Genes: CP012938_1_3824

4. (R)-Propane-1,2-diol:NAD+ oxidoreductase, EC 1.1.1.77
   NAD + (R)-1,2-Propanediol <=> H+ + NADH + D-Lactaldehyde  (cytosol)
   Genes: CP012938_1_3824

Subsystem: FUCDEGRA-NP